Organism: Homo sapiens
Category: Metabolic

## Summary
A triglyceride (TG, triacylglycerol, TAG, or triacylglyceride) is an ester derived from glycerol and three fatty acids. Triglycerides are the main constituents of body fat in humans and other animals, as well as vegetable fat. They are also present in the blood to enable the bidirectional transference of adipose fat and blood glucose from the liver, and are a major component of human skin oils. (Wikipedia) De novo biosynthesis of triglycerides is also known as the phosphatidic acid pathway, and it is mainly associated with the liver and adipose tissue. All membrane-localized enzymes are coloured dark green in the image. First, dihydroxyacetone phosphate (or glycerone phosphate) from glycolysis is used by the cytosolic enzyme glycerol-3-phosphate dehydrogenase [NAD(+)] to synthesize sn-glycerol 3-phosphate. Second, the mitochondrial outer membrane enzyme glycerol-3-phosphate acyltransferase esterifies an acyl-group to the sn-1 position of sn-glycerol 3-phosphate to form 1-acyl-sn-glycerol 3-phosphate (lysophosphatidic acid or LPA). The next three steps are localized to the endoplasmic reticulum membrane. The enzyme 1-acyl-sn-glycerol-3-phosphate acyltransferase converts LPA into phosphatidic acid (1,2-diacyl-sn-glycerol 3-phosphate) by esterifying an acyl-group to the sn-2 position of the glycerol backbone. Next, magnesium-dependent phosphatidate phosphatase catalyzes the conversion of phosphatidic acid into diacylglycerol. Last, the enzyme diacylglycerol O-acyltransferase synthesizes triacylglycerol from diacylglycerol and a fatty acyl-CoA.

## Reactions and transport
1. NADH + Dihydroxyacetone phosphate + Hydrogen Ion => NAD + Glycerol 3-phosphate; catalyst: Glycerol-3-phosphate dehydrogenase [NAD(+)], cytoplasmic (GPD1)
2. Isotetracosanoyl-CoA + Glycerol 3-phosphate => Coenzyme A + LPA(i-24:0/0:0); catalyst: Glycerol-3-phosphate acyltransferase 1, mitochondrial (GPAM)
3. LPA(i-24:0/0:0) + Docosanoyl-CoA => Coenzyme A + PA(i-24:0/22:0); catalyst: 1-acyl-sn-glycerol-3-phosphate acyltransferase alpha (AGPAT1)
4. Water + PA(i-24:0/22:0) => DG(i-24:0/22:0/0:0) + Phosphate; catalyst: Phosphatidate phosphatase LPIN1 (LPIN1)
5. DG(i-24:0/22:0/0:0) + Octanoyl-CoA => Coenzyme A + TG(i-24:0/22:0/8:0); catalyst: Diacylglycerol O-acyltransferase 1 (DGAT1)

## Linked pathways
Glycolysis via Dihydroxyacetone phosphate

## Proteins
Glycerol-3-phosphate acyltransferase 1, mitochondrial (GPAM, Q9HCL2); Glycerol-3-phosphate dehydrogenase [NAD(+)], cytoplasmic (GPD1, P21695); 1-acyl-sn-glycerol-3-phosphate acyltransferase alpha (AGPAT1, Q99943); Diacylglycerol O-acyltransferase 1 (DGAT1, O75907); Phosphatidate phosphatase LPIN1 (LPIN1, Q14693)

## Metabolites
Coenzyme A; DG(i-24:0/22:0/0:0); Dihydroxyacetone phosphate; Docosanoyl-CoA; Glycerol 3-phosphate; Hydrogen Ion; Isotetracosanoyl-CoA; LPA(i-24:0/0:0); NAD; NADH; Octanoyl-CoA; PA(i-24:0/22:0); Phosphate; TG(i-24:0/22:0/8:0); Water

## References
PMID 18238778, PMID 21873652, PMID 16214399, PMID 8944226, PMID 24549054, PMID 7772607, PMID 14702039, PMID 17974005

Pathway: De Novo Triacylglycerol Biosynthesis TG(i-24:0/22:0/8:0) (SMP0042781, PW043685)